# Sulfoquinovose metabolism - Rhizobium sp. S41
KEGG pathway rhv00566
Organism: Rhizobium sp. S41 (Prokaryotes > Bacteria > Alphaproteobacteria > Rhizobium)
Genes are placed on KEGG's reference pathway by orthology. The organism may not use every step.

[Sulfoquinovose degradation, sulfoglycolytic Embden-Meyerhof pathway, beta-sulfoquinovose => (S)-DHPS (module M01049, partly present)]
(1) 6-Sulfo-beta-D-quinovose <=> 6-Deoxy-6-sulfo-D-fructose (R10765, EC 5.3.1.31). Catalysed by sulfoquinovose isomerase: BA939_05215.
(2) 6-Deoxy-6-sulfo-D-fructose => 6-Deoxy-6-sulfo-D-fructose 1-phosphate. ATP + 6-Deoxy-6-sulfo-D-fructose <=> ADP + 6-Deoxy-6-sulfo-D-fructose 1-phosphate (R10970, EC 2.7.1.184). Catalysed by sulfofructose kinase: BA939_06975.
(3) 6-Deoxy-6-sulfo-D-fructose 1-phosphate => (2S)-3-Sulfolactaldehyde. Reaction R10760. No gene is listed for this step.
(4) (2S)-3-Sulfolactaldehyde => (2S)-2,3-Dihydroxypropane-1-sulfonate. Reaction R10719. No gene is listed for this step.

[Further reactions]
  6-Dehydro-D-glucose => D-Glucose. D-Glucose + NADP+ <=> 6-Dehydro-D-glucose + NADPH + H+ (R12997, EC 1.1.1.432). Catalysed by 6-dehydroglucose reductase: BA939_18330.
  (2R)-3-Sulfolactate <=> 3-Sulfopyruvate. (2R)-3-Sulfolactate + NAD+ <=> 3-Sulfopyruvate + NADH + H+ (R07136, EC 1.1.1.37). Catalysed by malate dehydrogenase: BA939_07790.
  Links (2R)-3-Sulfolactate and 3-Sulfopyruvate. (2R)-3-Sulfolactate + NADP+ <=> 3-Sulfopyruvate + NADPH + H+ (R07137, EC 1.1.1.338). Catalysed by (2R)-3-sulfolactate dehydrogenase (NADP+): BA939_09550.

[Other genes on the map]
  BA939_18365: alpha-glucosidase [K15922; EC 3.2.1.199]
  BA939_18335: alkanesulfonate monooxygenase [K26058; EC 1.14.14.181]
  BA939_18325: flavin oxidoreductase [K28637; EC 1.5.1.42]

[Modules complete in this genome]
  Sulfoquinovose degradation, sulfoquinovose => glucose (M01051)
